Branched-Chain Amino Acid Biosynthesis in Staphylococcus aureus subsp. aureus MSSA476
Subsystem of Staphylococcus_aureus_subsp._aureus_MSSA476_SEED_model (yw595/SEED), a genome-scale metabolic model of Staphylococcus aureus subsp. aureus MSSA476. It holds 13 reactions and 9 genes.

1. L-threonine ammonia-lyase, EC 4.3.1.19
   L-Threonine → NH3 + 2-Oxobutyrate  (cytosol)
   Genes: peg.1942

2. (S)-2-Aceto-2-hydroxybutanoate pyruvate-lyase (carboxylating), EC 2.2.1.6
   2-Oxobutyrate + 2-Hydroxyethyl-ThPP ⇌ TPP + 2-Aceto-2-hydroxybutanoate  (cytosol)
   Genes: peg.1936 and peg.1936 and peg.2660

3. 2-Acetolactate pyruvate-lyase (carboxylating), EC 2.2.1.6
   TPP + ALCTT ⇌ Pyruvate + 2-Hydroxyethyl-ThPP  (cytosol)
   Genes: peg.1936 and peg.1936 and peg.2660

4. (S)-2-Aceto-2-hydroxybutanoate:NADP+ oxidoreductase (isomerizing), EC 1.1.1.86
   2-Aceto-2-hydroxybutanoate ⇌ (R)-3-Hydroxy-3-methyl-2-oxopentanoate  (cytosol)
   Genes: peg.1937

5. (R)-2,3-Dihydroxy-3-methylpentanoate:NADP+ oxidoreductase, EC 1.1.1.86
   NADP + 2,3-Dihydroxy-3-methylvalerate ⇌ NADPH + H+ + (R)-3-Hydroxy-3-methyl-2-oxopentanoate  (cytosol)
   Genes: peg.1937

6. (R)-2,3-Dihydroxy-3-methylbutanoate:NADP+ oxidoreductase, EC 1.1.1.86
   NADP + 2,3-Dihydroxy-isovalerate ⇌ NADPH + H+ + 2-Oxo-3-hydroxyisovalerate  (cytosol)
   Genes: peg.1937

7. 2-Acetolactate methylmutase, EC 5.4.99.3
   ALCTT ⇌ 2-Oxo-3-hydroxyisovalerate  (cytosol)
   Genes: peg.1937

8. 2,3-Dihydroxy-3-methylbutanoate hydro-lyase, EC 4.2.1.9
   2,3-Dihydroxy-isovalerate → H2O + 3-Methyl-2-oxobutanoate  (cytosol)
   Genes: peg.1935

9. 3-Carboxy-3-hydroxy-4-methylpentanoate 3-methyl-2-oxobutanoate-lyase, EC 4.1.3.12
   H2O + Acetyl-CoA + 3-Methyl-2-oxobutanoate → CoA + H+ + 2-Isopropylmalate  (cytosol)
   Genes: peg.1938

10. 2-Isopropylmalate hydro-lyase, EC 4.2.1.33
   2-Isopropylmalate ⇌ H2O + 2-Isopropylmaleate  (cytosol)
   Genes: peg.1940

11. 3-Isopropylmalate hydro-lyase, EC 4.2.1.33
   3-Isopropylmalate ⇌ H2O + 2-Isopropylmaleate  (cytosol)
   Genes: peg.1940 and peg.1941 and peg.1940

12. (R)-2,3-Dihydroxy-3-methylpentanoate hydro-lyase, EC 4.2.1.9
   2,3-Dihydroxy-3-methylvalerate → H2O + 3MOP  (cytosol)
   Genes: peg.1935

13. 3-Isopropylmalate:NAD+ oxidoreductase, EC 1.1.1.85
   NAD + 3-Isopropylmalate ⇌ NADH + H+ + 2-isopropyl-3-oxosuccinate  (cytosol)
   Genes: peg.1939

Genes: peg.1940, peg.1938, peg.1937, peg.1942, peg.1935, peg.1936, peg.2660, peg.1939, peg.1941